Glutathione metabolism - Staphylococcus aureus subsp. aureus COL (MRSA)
KEGG pathway sac00480
Organism: Staphylococcus aureus subsp. aureus COL (MRSA) (Prokaryotes > Bacteria > Bacilli > Staphylococcus)
Projected from a reference pathway through KEGG orthologs, so not all of it need apply to this organism.
Class: Metabolism > Metabolism of other amino acids

[Reactions]
- 5-Oxoproline => L-Glutamate. ATP + 5-Oxoproline + 2 H2O <=> ADP + Orthophosphate + L-Glutamate (R00251, EC 3.5.2.9). Catalysed by 5-oxoprolinase (ATP-hydrolysing) subunit A: SACOL1660.
- Glutathione => Glutathione disulfide. Hydrogen peroxide + 2 Glutathione <=> Glutathione disulfide + 2 H2O (R00274, EC 1.11.1.9). Catalysed by glutathione peroxidase: gpxA1 (SACOL1325), gpxA2 (SACOL2641).
- Glutathione => Cys-Gly + L-Glutamate. Glutathione + H2O <=> Cys-Gly + L-Glutamate (R00494, EC 3.4.19.13). Catalysed by gamma-glutamyltranspeptidase / glutathione hydrolase: ggt (SACOL0188).
- Cys-Gly => Glycine + L-Cysteine. Cys-Gly + H2O <=> L-Cysteine + Glycine (R00899, EC 3.4.11.1). Catalysed by leucyl aminopeptidase: SACOL0945.
- Glutathione + L-Amino acid => (5-L-Glutamyl)-L-amino acid + Cys-Gly. Glutathione + L-Amino acid <=> Cys-Gly + (5-L-Glutamyl)-L-amino acid (R01262, EC 2.3.2.2). Catalysed by gamma-glutamyltranspeptidase / glutathione hydrolase: ggt.
- R-S-Glutathione => R-S-Cysteinylglycine + L-Glutamate. R-S-Glutathione + H2O <=> R-S-Cysteinylglycine + L-Glutamate (R03916, EC 2.3.2.2). Catalysed by gamma-glutamyltranspeptidase / glutathione hydrolase: ggt.
- R-S-Cysteinylglycine => S-Substituted L-cysteine + Glycine. R-S-Cysteinylglycine + H2O <=> S-Substituted L-cysteine + Glycine (R04951, EC 3.4.11.1). Catalysed by leucyl aminopeptidase: SACOL0945.
- NADP+ => NADPH. Isocitrate + NADP+ <=> 2-Oxoglutarate + CO2 + NADPH + H+ (R00267, EC 1.1.1.42). Catalysed by isocitrate dehydrogenase: icd (SACOL1741).
- NADP+ => NADPH. 6-Phospho-D-gluconate + NADP+ <=> D-Ribulose 5-phosphate + CO2 + NADPH + H+ (R01528, EC 1.1.1.44). Catalysed by 6-phosphogluconate dehydrogenase: gnd (SACOL1554).
- NADP+ => NADPH. beta-D-Glucose 6-phosphate + NADP+ <=> D-Glucono-1,5-lactone 6-phosphate + NADPH + H+ (R02736, EC 1.1.1.363, 1.1.1.49). Catalysed by glucose-6-phosphate 1-dehydrogenase: zwf (SACOL1549).
